Path2Models BMID000000141390: Fatty acid elongation
Organism: Shigella boydii serotype 4 (strain Sb227)
19 reactions and 11 genes.
The model assigns no subsystems; reactions are grouped by the KEGG pathway of their KEGG reaction, so a group may be only a fragment of its pathway. Arrows are two-way because the pipeline did not curate directions.

1. butanoyl-CoA:acetyl-CoA C-butanoyltransferase (MNXR343_i), EC 2.3.1.155, 2.3.1.16, 2.3.1.9
   CoA + 3-oxohexanoyl-CoA <=> acetyl-CoA(4-) + butanoyl-CoA  (intracellular)
   Genes: SBO_2736 or SBO_2380 or SBO_3857

2. Hexanoyl-CoA:acetyl-CoA C-acyltransferase (MNXR344_i), EC 2.3.1.155, 2.3.1.16, 2.3.1.9
   CoA + 3-oxooctanoyl-CoA <=> acetyl-CoA(4-) + hexanoyl-CoA  (intracellular)
   Genes: SBO_2380 or SBO_3857

3. Octanoyl-CoA:acetyl-CoA C-acyltransferase (MNXR345_i), EC 2.3.1.155, 2.3.1.16, 2.3.1.9
   CoA + 3-oxodecanoyl-CoA <=> acetyl-CoA(4-) + octanoyl-CoA(4-)  (intracellular)
   Genes: SBO_2380 or SBO_3857

4. Decanoyl-CoA:acetyl-CoA C-acyltransferase (MNXR346_i), EC 2.3.1.155, 2.3.1.16, 2.3.1.9
   CoA + 3-oxolauroyl-CoA <=> acetyl-CoA(4-) + decanoyl-CoA  (intracellular)
   Genes: SBO_2380 or SBO_3857

5. Lauroyl-CoA:acetyl-CoA C-acyltransferase (MNXR347_i), EC 2.3.1.155, 2.3.1.16, 2.3.1.9
   CoA + 3-oxotetradecanoyl-CoA <=> acetyl-CoA(4-) + lauroyl-CoA(4-)  (intracellular)
   Genes: SBO_2380 or SBO_3857

6. myristoyl-CoA:acetylCoA C-myristoyltransferase (MNXR348_i), EC 2.3.1.155, 2.3.1.16, 2.3.1.9
   CoA + 3-oxopalmitoyl-CoA(4-) <=> acetyl-CoA(4-) + myristoyl-CoA(4-)  (intracellular)
   Genes: SBO_2380 or SBO_3857

7. (S)-hydroxyhexanoyl-CoA:NAD+ oxidoreductase (MNXR2901_i), EC 1.1.1.211, 1.1.1.35
   H(+) + NADH(2-) + 3-oxohexanoyl-CoA <=> (S)-3-hydroxyhexanoyl-CoA + NAD(+)  (intracellular)
   Genes: SBO_2379

8. (S)-Hydroxyhexanoyl-CoA hydro-lyase (MNXR1866_i), EC 4.2.1.-, 4.2.1.17, 4.2.1.74
   H2O + trans-hex-2-enoyl-CoA <=> (S)-3-hydroxyhexanoyl-CoA  (intracellular)
   Genes: SBO_2379

9. (S)-hydroxyoctanoyl-CoA:NAD+ oxidoreductase (MNXR2902_i), EC 1.1.1.211, 1.1.1.35
   H(+) + NADH(2-) + 3-oxooctanoyl-CoA <=> (S)-3-hydroxyoctanoyl-CoA + NAD(+)  (intracellular)
   Genes: SBO_2379

10. (S)-Hydroxyoctanoyl-CoA hydro-lyase (MNXR1867_i), EC 4.2.1.17, 4.2.1.74
   H2O + trans-oct-2-enoyl-CoA <=> (S)-3-hydroxyoctanoyl-CoA  (intracellular)
   Genes: SBO_2379

11. (S)-hydroxydecanoyl-CoA:NAD+ oxidoreductase (MNXR2903_i), EC 1.1.1.211, 1.1.1.35
   H(+) + NADH(2-) + 3-oxodecanoyl-CoA <=> (S)-3-hydroxydecanoyl-CoA + NAD(+)  (intracellular)
   Genes: SBO_2379

12. (S)-Hydroxydecanoyl-CoA hydro-lyase (MNXR1868_i), EC 4.2.1.17, 4.2.1.74
   H2O + trans-dec-2-enoyl-CoA <=> (S)-3-hydroxydecanoyl-CoA  (intracellular)
   Genes: SBO_2379

13. (S)-3-hydroxydodecanoyl-CoA:NAD+ oxidoreductase (MNXR2904_i), EC 1.1.1.211, 1.1.1.35
   H(+) + NADH(2-) + 3-oxolauroyl-CoA <=> (S)-3-hydroxylauroyl-CoA + NAD(+)  (intracellular)
   Genes: SBO_2379

14. (S)-3-Hydroxydodecanoyl-CoA hydro-lyase (MNXR1869_i), EC 4.2.1.17, 4.2.1.74
   H2O + trans-dodec-2-enoyl-CoA(4-) <=> (S)-3-hydroxylauroyl-CoA  (intracellular)
   Genes: SBO_2379

15. (S)-3-Hydroxytetradecanoyl-CoA:NAD+ oxidoreductase (MNXR2905_i), EC 1.1.1.211, 1.1.1.35
   H(+) + NADH(2-) + 3-oxotetradecanoyl-CoA <=> (S)-3-hydroxytetradecanoyl-CoA + NAD(+)  (intracellular)
   Genes: SBO_2379

16. (S)-3-Hydroxytetradecanoyl-CoA hydro-lyase (MNXR1870_i), EC 4.2.1.17, 4.2.1.74
   H2O + trans-tetradec-2-enoyl-CoA <=> (S)-3-hydroxytetradecanoyl-CoA  (intracellular)
   Genes: SBO_2379

17. (S)-3-Hydroxyhexadecanoyl-CoA:NAD+ oxidoreductase (MNXR2906_i), EC 1.1.1.211, 1.1.1.35
   H(+) + NADH(2-) + 3-oxopalmitoyl-CoA(4-) <=> NAD(+) + (S)-3-hydroxypalmitoyl-CoA  (intracellular)
   Genes: SBO_2379

18. (S)-3-Hydroxyhexadecanoyl-CoA hydro-lyase (MNXR1871_i), EC 4.2.1.17, 4.2.1.74
   H2O + (E)-hexadec-2-enoyl-CoA <=> (S)-3-hydroxypalmitoyl-CoA  (intracellular)
   Genes: SBO_2379

19. Palmitoyl-CoA hydrolase (MNXR1988_i), EC 3.1.2.2, 3.1.2.22
   H2O + palmitoyl-CoA <=> H(+) + palmitate + CoA  (intracellular)
   Genes: SBO_1812 or SBO_0347 or SBO_0397 or SBO_1283 or MetaCyc_GJFL_592_MONOMER or MetaCyc_GJFL_1809_MONOMER or MetaCyc_GJFL_2297_MONOMER